Pathway: Monobactam biosynthesis - Burkholderia multivorans ATCC BAA-247
KEGG pathway bmul00261
Organism: Burkholderia multivorans ATCC BAA-247 (Prokaryotes > Bacteria > Betaproteobacteria > Burkholderia)
Genes are placed on KEGG's reference pathway by orthology. The organism may not use every step.
Class: Metabolism > Biosynthesis of other secondary metabolites

Monobactams are beta-lactam antibiotics containing a monocyclic beta-lactam nucleus, which is structurally different from penicillin and cephalosporin core structures with another fused ring. This diagram shows biosynthesis of nocardicin A, a naturally occurring monobactam, via the pentapeptide formed by condensation of L-4-hydroxyphenylglycine (L-pHPG), L-arginine and L-serine. Other naturally occurring monobactams are also shown but the biosynthetic pathway is not yet fully characterized. Sulfazecin and other 3-aminomonobactamic acid derivatives are derived from serine or threonine, and tabtoxinine-beta-lactam is a phytotoxin. Aztreonam, a synthetic monobactam originally isolated as SQ 26,180 from Chromobacterium violaceum, is the first clinically used monobactam.

Reactions
L-4-Hydroxyphenylglycine + L-Arginine + L-Serine => Nocardicin G. 5 ATP + 3 L-4-Hydroxyphenylglycine + L-Arginine + L-Serine + H2O <=> 5 AMP + 5 Diphosphate + Nocardicin G + L-4-Hydroxyphenylglycyl-L-arginine (R10880). Catalysed by MbtH protein: NP80_1726.
L-Aspartate => 4-Phospho-L-aspartate. ATP + L-Aspartate <=> ADP + 4-Phospho-L-aspartate (R00480, EC 2.7.2.4). Catalysed by aspartate kinase: NP80_2136.
Sulfate => Adenylyl sulfate. ATP + Sulfate <=> Diphosphate + Adenylyl sulfate (R00529, EC 2.7.7.4). Catalysed by sulfate adenylyltransferase subunit 1: cysN (NP80_2615); sulfate adenylyltransferase subunit 2: cysD (NP80_2616).
Pyruvate + L-Aspartate 4-semialdehyde => (2S,4S)-4-Hydroxy-2,3,4,5-tetrahydrodipicolinate. L-Aspartate 4-semialdehyde + Pyruvate <=> (2S,4S)-4-Hydroxy-2,3,4,5-tetrahydrodipicolinate + H2O (R10147, EC 4.3.3.7). Catalysed by 4-hydroxy-tetrahydrodipicolinate synthase: dapA (NP80_2213), dapA (NP80_3068), NP80_3240.
(2S,4S)-4-Hydroxy-2,3,4,5-tetrahydrodipicolinate => 2,3,4,5-Tetrahydrodipicolinate. 2,3,4,5-Tetrahydrodipicolinate + NAD+ + H2O <=> (2S,4S)-4-Hydroxy-2,3,4,5-tetrahydrodipicolinate + NADH + H+ (R04198, EC 1.17.1.8). Catalysed by 4-hydroxy-tetrahydrodipicolinate reductase: dapB (NP80_684).
(2S,4S)-4-Hydroxy-2,3,4,5-tetrahydrodipicolinate => 2,3,4,5-Tetrahydrodipicolinate. 2,3,4,5-Tetrahydrodipicolinate + NADP+ + H2O <=> (2S,4S)-4-Hydroxy-2,3,4,5-tetrahydrodipicolinate + NADPH + H+ (R04199, EC 1.17.1.8). Catalysed by 4-hydroxy-tetrahydrodipicolinate reductase: dapB.

Other genes on the map
asd (NP80_3942): aspartate-semialdehyde dehydrogenase [K00133; EC 1.2.1.11]
